Peptidoglycan biosynthesis in [Clostridium] innocuum
Subsystem of 1522.0 (lanl/friendlyNets), a genome-scale metabolic model of [Clostridium] innocuum. It holds 7 reactions and 8 genes.
The model file names no subsystems; reactions are grouped by the subsystem or pathway that their identifiers have in BiGG, VMH, KEGG or MetaCyc, so a group may be only a fragment of its pathway.

1. UDP-N-acetylmuramoyl-L-alanyl-D-glutamyl-L-lysine:alanyl-D-alanine (rxn03141_c0), EC 6.3.2.10
   Ala-Ala + UDP-N-acetylmuramoyl-L-alanyl-gamma-D-glutamyl-L-lysine + ATP -> ADP + Phosphate + H+ + UDPMurAc(oyl-L-Ala-D-gamma-Glu-L-Lys-D-Ala-D-Ala)  (cytosol)
   Genes: QQR27385.1 or QQR28437.1

2. UDPMurAc(oyl-L-Ala-D-gamma-Glu-L-Lys-D-Ala-D-Ala):undecaprenyl-phosphate phospho-N-acetylmuramoyl-pentapeptide-transferase (rxn03903_c0), EC 2.7.8.13
   Undecaprenylphosphate + UDPMurAc(oyl-L-Ala-D-gamma-Glu-L-Lys-D-Ala-D-Ala) <-> MurAc(oyl-L-Ala-D-gamma-Glu-L-Lys-D-Ala-D-Ala)-diphospho- undecaprenol + UMP  (cytosol)
   Genes: QQR25778.1

3. UDP-N-acetylmuramoyl-L-alanyl-gamma-D-glutamyl-meso-2,6-diaminopimeloyl-D-alanyl-D-alanine:undecaprenyl-phosphate phospho-N-acetylmuramoyl-pentapeptide-transferase (rxn03904_c0), EC 2.7.8.13
   UDP-N-acetylmuramoyl-L-alanyl-D-glutamyl-6-carboxy-L-lysyl-D-alanyl- D-alanine + Undecaprenylphosphate <-> UMP + Undecaprenyl-diphospho-N-acetylmuramoyl-L-alanyl-D-glutamyl-meso-2-6-diaminopimeloyl-D-alanyl-D-alanine  (cytosol)
   Genes: QQR25778.1

4. UDP-N-acetyl-D-glucosamine:undecaprenyl-diphospho-N-acetylmuramoyl-L-alanyl-gamma-D-glutamyl-meso-2,6-diaminopimeloyl-D-alanyl-D-alanine 4-beta-N-acetylglucosaminlytransferase (rxn03408_c0), EC 2.4.1.227
   UDP-N-acetylglucosamine + Undecaprenyl-diphospho-N-acetylmuramoyl-L-alanyl-D-glutamyl-meso-2-6-diaminopimeloyl-D-alanyl-D-alanine <-> UDP + Undecaprenyl-diphospho-N-acetylmuramoyl--N-acetylglucosamine-L-ala-D-glu-meso-2-6-diaminopimeloyl-D-ala-D-ala  (cytosol)
   Genes: QQR25927.1

5. UDP-N-acetyl-D-glucosamine:N-acetyl-alpha-D-muramyl(oyl-L-Ala-gamma-D-Glu-L-Lys-D-Ala-D-Ala)-diphosphoundecaprenol 4-beta-N-acetylglucosaminlytransferase (rxn03933_c0), EC 2.4.1.227
   UDP-N-acetylglucosamine + MurAc(oyl-L-Ala-D-gamma-Glu-L-Lys-D-Ala-D-Ala)-diphospho- undecaprenol <-> UDP + Undecaprenyl-diphospho-N-acetylmuramoyl-(N-acetylglucosamine)-L-alanyl-gamma-D-glutamyl-L-lysyl-D-alanyl-D-alanine  (cytosol)
   Genes: QQR25927.1

6. Undecaprenyl-diphospho-N-acetylmuramoyl-(N-acetylglucosamine)-L-alanyl-gamma-D-glutamyl-L-lysyl-D-alanyl-D-alanine:ammonia ligase (ADP-forming) (rxn03407_c0), EC 6.3.5.-
   Undecaprenyl-diphospho-N-acetylmuramoyl-(N-acetylglucosamine)-L-alanyl-gamma-D-glutamyl-L-lysyl-D-alanyl-D-alanine + ATP + NH3 -> Undecaprenyl-diphospho-N-acetylmuramoyl-(N-acetylglucosamine)-L-alanyl-D-isoglutaminyl-L-lysyl-D-alanyl-D-alanine + ADP + Phosphate + H+  (cytosol)
   Genes: QQR26625.1 or QQR26441.1

7. Undecaprenyl-diphosphate phosphohydrolase (rxn03901_c0), EC 3.6.1.27
   H2O + Bactoprenyl diphosphate -> Phosphate + 2 H+ + Undecaprenylphosphate  (cytosol)
   Genes: QQR25349.1 or QQR25780.1